2-Oxocarboxylic acid metabolism - Shewanella woodyi
KEGG pathway swd01210
Organism: Shewanella woodyi (Prokaryotes > Bacteria > other Gammaproteobacteria > Shewanella)
Derived from the reference map by orthology, which does not show that the pathway is active here.
Class: Pathway map

2-Oxocarboxylic acids, also called 2-oxo acids and alpha-keto acids, are the most elementary set of metabolites that includes pyruvate (2-oxopropanoate), 2-oxobutanoate, oxaloacetate (2-oxosuccinate) and 2-oxoglutarate. This diagram illustrates the architecture of chain extension and modification reaction modules for 2-oxocarboxylic acids. The chain extension module RM001 is a tricarboxylic pathway where acetyl-CoA derived carbon is used to extend the chain length by one. The chain modification modules RM002 (including RM032) and RM033, together with a reductive amination step (RC00006 or RC00036), generate basic and branched-chain amino acids, respectively. The modification module RM030 is used in the biosynthesis of glucosinolates, a class of plant secondary metabolites, for conversion to oxime followed by addition of thio-glucose moiety. Furthermore, the chain extension from 2-oxoadipate to 2-oxosuberate is followed by coenzyme B biosynthesis in methonogenic archaea.

Valine/isoleucine biosynthesis, pyruvate => valine / 2-oxobutanoate => isoleucine (module M00019, complete in this genome):
(1) Pyruvate => (S)-2-Acetolactate. (S)-2-Acetolactate + CO2 <=> 2 Pyruvate (R00226, EC 2.2.1.6). Catalysed by acetolactate synthase I/II/III large subunit: Swoo_0442, Swoo_1955; acetolactate synthase I/III small subunit: Swoo_1954; acetolactate synthase II small subunit: Swoo_0443.
(2) (S)-2-Acetolactate <=> 3-Hydroxy-3-methyl-2-oxobutanoic acid (R05071, EC 1.1.1.86). Catalysed by ketol-acid reductoisomerase: Swoo_0441.
(3) 3-Hydroxy-3-methyl-2-oxobutanoic acid => (R)-2,3-Dihydroxy-3-methylbutanoate. (R)-2,3-Dihydroxy-3-methylbutanoate + NADP+ <=> 3-Hydroxy-3-methyl-2-oxobutanoic acid + NADPH + H+ (R04440, EC 1.1.1.86). Catalysed by ketol-acid reductoisomerase: Swoo_0441.
- Alternative to steps 2-3: (S)-2-Acetolactate => (R)-2,3-Dihydroxy-3-methylbutanoate. (R)-2,3-Dihydroxy-3-methylbutanoate + NADP+ <=> (S)-2-Acetolactate + NADPH + H+ (R04439, EC 1.1.1.86). Catalysed by ketol-acid reductoisomerase: Swoo_0441.
(4) (R)-2,3-Dihydroxy-3-methylbutanoate => 3-Methyl-2-oxobutanoic acid. (R)-2,3-Dihydroxy-3-methylbutanoate <=> 3-Methyl-2-oxobutanoic acid + H2O (R04441, EC 4.2.1.9). Catalysed by dihydroxy-acid dehydratase: Swoo_0445.
(5) 3-Methyl-2-oxobutanoic acid <=> L-Valine. L-Valine + 2-Oxoglutarate <=> 3-Methyl-2-oxobutanoic acid + L-Glutamate (R01214, EC 2.6.1.42). Catalysed by branched-chain amino acid aminotransferase: Swoo_0406, Swoo_0444.
(6) New starting compound: 2-Oxobutanoate => (S)-2-Aceto-2-hydroxybutanoate. Pyruvate + 2-Oxobutanoate <=> (S)-2-Aceto-2-hydroxybutanoate + CO2 (R08648, EC 2.2.1.6). Catalysed by acetolactate synthase I/II/III large subunit: Swoo_0442, Swoo_1955; acetolactate synthase I/III small subunit: Swoo_1954; acetolactate synthase II small subunit: Swoo_0443.
(7) (S)-2-Aceto-2-hydroxybutanoate <=> (R)-3-Hydroxy-3-methyl-2-oxopentanoate (R05069, EC 1.1.1.86). Catalysed by ketol-acid reductoisomerase: Swoo_0441.
(8) (R)-3-Hydroxy-3-methyl-2-oxopentanoate => (R)-2,3-Dihydroxy-3-methylpentanoate. (R)-2,3-Dihydroxy-3-methylpentanoate + NADP+ <=> (R)-3-Hydroxy-3-methyl-2-oxopentanoate + NADPH + H+ (R05068, EC 1.1.1.86). Catalysed by ketol-acid reductoisomerase: Swoo_0441.
(9) (R)-2,3-Dihydroxy-3-methylpentanoate => (S)-3-Methyl-2-oxopentanoic acid. (R)-2,3-Dihydroxy-3-methylpentanoate <=> (S)-3-Methyl-2-oxopentanoic acid + H2O (R05070, EC 4.2.1.9). Catalysed by dihydroxy-acid dehydratase: Swoo_0445.
(10) (S)-3-Methyl-2-oxopentanoic acid <=> L-Isoleucine. L-Isoleucine + 2-Oxoglutarate <=> (S)-3-Methyl-2-oxopentanoic acid + L-Glutamate (R02199, EC 2.6.1.42). Catalysed by branched-chain amino acid aminotransferase: Swoo_0406, Swoo_0444.

Citrate cycle, first carbon oxidation, oxaloacetate => 2-oxoglutarate (module M00010, complete in this genome):
(1) Oxaloacetate + Acetyl-CoA => Citrate. Citrate + CoA <=> Acetyl-CoA + H2O + Oxaloacetate (R00351, EC 2.3.3.1, 2.3.3.5). Catalysed by citrate synthase: Swoo_1832; 2-methylcitrate synthase: Swoo_2498.
(2) Citrate => Isocitrate. Citrate <=> cis-Aconitate + H2O (R01325, EC 4.2.1.3). Catalysed by aconitate hydratase 2 / 2-methylisocitrate dehydratase: Swoo_0285. Then: Isocitrate <=> cis-Aconitate + H2O (R01900, EC 4.2.1.3). Catalysed by aconitate hydratase 2 / 2-methylisocitrate dehydratase: Swoo_0285. Alternatively: Citrate <=> Isocitrate (R01324, EC 4.2.1.3). Catalysed by aconitate hydratase 2 / 2-methylisocitrate dehydratase: Swoo_0285.
(3) Isocitrate => 2-Oxoglutarate. Isocitrate + NADP+ <=> Oxalosuccinate + NADPH + H+ (R01899, EC 1.1.1.42). Catalysed by isocitrate dehydrogenase: Swoo_2702. Then: Oxalosuccinate <=> 2-Oxoglutarate + CO2 (R00268, EC 1.1.1.42). Catalysed by isocitrate dehydrogenase: Swoo_2702. Alternatively: Isocitrate + NADP+ <=> 2-Oxoglutarate + CO2 + NADPH + H+ (R00267, EC 1.1.1.42). Catalysed by isocitrate dehydrogenase: Swoo_2702. Alternatively: Isocitrate + NAD+ <=> 2-Oxoglutarate + CO2 + NADH + H+ (R00709, EC 1.1.1.41). Catalysed by isocitrate dehydrogenase (NAD+): Swoo_3466.

Ornithine biosynthesis, glutamate => ornithine (module M00028, complete in this genome):
(1) L-Glutamate => N-Acetyl-L-glutamate. Acetyl-CoA + L-Glutamate <=> CoA + N-Acetyl-L-glutamate (R00259, EC 2.3.1.1). Catalysed by amino-acid N-acetyltransferase: Swoo_4558.
(2) N-Acetyl-L-glutamate => N-Acetyl-L-glutamate 5-phosphate. ATP + N-Acetyl-L-glutamate <=> ADP + N-Acetyl-L-glutamate 5-phosphate (R02649, EC 2.7.2.8). Catalysed by acetylglutamate kinase: Swoo_0330.
(3) N-Acetyl-L-glutamate 5-phosphate => N-Acetyl-L-glutamate 5-semialdehyde. N-Acetyl-L-glutamate 5-semialdehyde + Orthophosphate + NADP+ <=> N-Acetyl-L-glutamate 5-phosphate + NADPH + H+ (R03443, EC 1.2.1.38). Catalysed by N-acetyl-gamma-glutamyl-phosphate reductase: Swoo_0329.
(4) N-Acetyl-L-glutamate 5-semialdehyde => N-Acetylornithine. N-Acetylornithine + 2-Oxoglutarate <=> N-Acetyl-L-glutamate 5-semialdehyde + L-Glutamate (R02283, EC 2.6.1.11). Catalysed by acetylornithine/N-succinyldiaminopimelate aminotransferase: Swoo_0655.
(5) N-Acetylornithine => L-Ornithine. N-Acetylornithine + H2O <=> Acetate + L-Ornithine (R00669, EC 3.5.1.16). Catalysed by acetylornithine deacetylase: Swoo_0328.

Leucine biosynthesis, 2-oxoisovalerate => 2-oxoisocaproate (module M00432, complete in this genome):
(1) 3-Methyl-2-oxobutanoic acid + Acetyl-CoA => alpha-Isopropylmalate. alpha-Isopropylmalate + CoA <=> Acetyl-CoA + 3-Methyl-2-oxobutanoic acid + H2O (R01213, EC 2.3.3.13). Catalysed by 2-isopropylmalate synthase: Swoo_4550.
(2) alpha-Isopropylmalate => (2R,3S)-3-Isopropylmalate. alpha-Isopropylmalate <=> 2-Isopropylmaleate + H2O (R03968, EC 4.2.1.33). Catalysed by 3-isopropylmalate/(R)-2-methylmalate dehydratase large subunit: Swoo_4548; 3-isopropylmalate/(R)-2-methylmalate dehydratase small subunit: Swoo_4547. Then: (2R,3S)-3-Isopropylmalate <=> 2-Isopropylmaleate + H2O (R04001, EC 4.2.1.33). Catalysed by 3-isopropylmalate/(R)-2-methylmalate dehydratase large subunit: Swoo_4548; 3-isopropylmalate/(R)-2-methylmalate dehydratase small subunit: Swoo_4547.
(3) (2R,3S)-3-Isopropylmalate => 4-Methyl-2-oxopentanoate. (2R,3S)-3-Isopropylmalate + NAD+ <=> (2S)-2-Isopropyl-3-oxosuccinate + NADH + H+ (R04426, EC 1.1.1.85). Catalysed by 3-isopropylmalate dehydrogenase: Swoo_4549. Then: 4-Methyl-2-oxopentanoate + CO2 <=> (2S)-2-Isopropyl-3-oxosuccinate (R01652). Non-enzymatic.

Isoleucine biosynthesis, pyruvate => 2-oxobutanoate (module M00535, partly present):
(1) Pyruvate => (R)-2-Methylmalate. Reaction R07399. No gene is listed for this step.
(2) (R)-2-Methylmalate => 2-Methylmaleate. (R)-2-Methylmalate <=> 2-Methylmaleate + H2O (R03896, EC 4.2.1.35). Catalysed by 3-isopropylmalate/(R)-2-methylmalate dehydratase large subunit: Swoo_4548; 3-isopropylmalate/(R)-2-methylmalate dehydratase small subunit: Swoo_4547.
(3) 2-Methylmaleate => D-erythro-3-Methylmalate. 2-Methylmaleate + H2O <=> D-erythro-3-Methylmalate (R03898, EC 4.2.1.35). Catalysed by 3-isopropylmalate/(R)-2-methylmalate dehydratase large subunit: Swoo_4548; 3-isopropylmalate/(R)-2-methylmalate dehydratase small subunit: Swoo_4547.
(4) D-erythro-3-Methylmalate => 2-Oxobutanoate. 2-Oxobutanoate + CO2 + NADH + H+ <=> D-erythro-3-Methylmalate + NAD+ (R00994, EC 1.1.1.85). Catalysed by 3-isopropylmalate dehydrogenase: Swoo_4549.

Further reactions:
- L-Aspartate => 4-Phospho-L-aspartate. ATP + L-Aspartate <=> ADP + 4-Phospho-L-aspartate (R00480, EC 2.7.2.4). Catalysed by aspartate kinase: Swoo_3764.
- 4-Phospho-L-aspartate => L-Aspartate 4-semialdehyde. L-Aspartate 4-semialdehyde + Orthophosphate + NADP+ <=> 4-Phospho-L-aspartate + NADPH + H+ (R02291, EC 1.2.1.11). Catalysed by aspartate-semialdehyde dehydrogenase: Swoo_2986.
- 2-Oxoglutarate <=> L-Glutamate. L-Alanine + 2-Oxoglutarate <=> Pyruvate + L-Glutamate (R00258, EC 2.6.1.2). Catalysed by alanine-synthesizing transaminase: Swoo_2267.
- Links 2-Oxoglutarate + L-Phenylalanine and L-Glutamate + Phenylpyruvate. L-Phenylalanine + 2-Oxoglutarate <=> Phenylpyruvate + L-Glutamate (R00694, EC 2.6.1.1). Catalysed by aspartate aminotransferase: Swoo_2308.
- Links 2-Oxoglutarate + L-Tyrosine and L-Glutamate + 3-(4-Hydroxyphenyl)pyruvate. L-Tyrosine + 2-Oxoglutarate <=> 3-(4-Hydroxyphenyl)pyruvate + L-Glutamate (R00734, EC 2.6.1.1). Catalysed by aspartate aminotransferase: Swoo_2308.
- 2-Oxoglutarate => Succinyl-CoA. 2 Reduced ferredoxin + Succinyl-CoA + CO2 + 2 H+ <=> 2 Oxidized ferredoxin + 2-Oxoglutarate + CoA (R01197, EC 1.2.7.11, 1.2.7.3). Catalysed by 2-oxoglutarate/2-oxoacid ferredoxin oxidoreductase subunit alpha: Swoo_1137; 2-oxoglutarate/2-oxoacid ferredoxin oxidoreductase subunit beta: Swoo_1138.
- 2-Oxoglutarate => Succinyl-CoA. 2-Oxoglutarate + CoA + NAD+ <=> Succinyl-CoA + CO2 + NADH + H+ (R08549, EC 1.2.1.105). Catalysed by 2-oxoglutarate dehydrogenase E1 component: Swoo_1837; dihydrolipoyl dehydrogenase: Swoo_0321; 2-oxoglutarate dehydrogenase E2 component (dihydrolipoamide succinyltransferase): Swoo_1838.
- 2-Oxoadipate => Glutaryl-CoA. 2-Oxoadipate + CoA + NAD+ <=> Glutaryl-CoA + CO2 + NADH + H+ (R01933, EC 1.2.1.-). Catalysed by dihydrolipoyl dehydrogenase: Swoo_0321; 2-oxoglutarate dehydrogenase E2 component (dihydrolipoamide succinyltransferase): Swoo_1838.
- Pyruvate => Acetyl-CoA. Pyruvate + CoA + NAD+ <=> Acetyl-CoA + CO2 + NADH + H+ (R00209, EC 1.2.1.104). Catalysed by pyruvate dehydrogenase E1 component: Swoo_0319; dihydrolipoyl dehydrogenase: Swoo_0321; pyruvate dehydrogenase E2 component (dihydrolipoyllysine-residue acetyltransferase): Swoo_0320.
- Pyruvate => Acetyl-CoA. 2 Reduced ferredoxin + Acetyl-CoA + CO2 + 2 H+ <=> 2 Oxidized ferredoxin + Pyruvate + CoA (R01196, EC 1.2.7.11). Catalysed by 2-oxoglutarate/2-oxoacid ferredoxin oxidoreductase subunit alpha: Swoo_1137; 2-oxoglutarate/2-oxoacid ferredoxin oxidoreductase subunit beta: Swoo_1138.
- 3-Methyl-2-oxobutanoic acid => 2-Methylpropanoyl-CoA. 3-Methyl-2-oxobutanoic acid + CoA + NAD+ <=> 2-Methylpropanoyl-CoA + CO2 + NADH + H+ (R01210, EC 1.2.1.25). Catalysed by 2-oxoisovalerate dehydrogenase E1 component subunit alpha: Swoo_2278; 2-oxoisovalerate dehydrogenase E1 component subunit beta: Swoo_2279; dihydrolipoyl dehydrogenase: Swoo_0321; 2-oxoisovalerate dehydrogenase E2 component (dihydrolipoyl transacylase): Swoo_2280; 2-oxoisovalerate dehydrogenase E1 component: Swoo_1035.
- 2-Oxobutanoate <=> (S)-2-Aminobutanoate. (S)-2-Aminobutanoate + 2-Oxoglutarate <=> 2-Oxobutanoate + L-Glutamate (R10991, EC 2.6.1.42). Catalysed by branched-chain amino acid aminotransferase: Swoo_0406, Swoo_0444.
- (S)-3-Methyl-2-oxopentanoic acid => (S)-2-Methylbutanoyl-CoA. (S)-3-Methyl-2-oxopentanoic acid + CoA + NAD+ <=> (S)-2-Methylbutanoyl-CoA + CO2 + NADH + H+ (R03171, EC 1.2.1.25). Catalysed by 2-oxoisovalerate dehydrogenase E1 component subunit alpha: Swoo_2278; 2-oxoisovalerate dehydrogenase E1 component subunit beta: Swoo_2279; dihydrolipoyl dehydrogenase: Swoo_0321; 2-oxoisovalerate dehydrogenase E2 component (dihydrolipoyl transacylase): Swoo_2280; 2-oxoisovalerate dehydrogenase E1 component: Swoo_1035.
- Oxaloacetate <=> L-Aspartate. L-Aspartate + 2-Oxoglutarate <=> Oxaloacetate + L-Glutamate (R00355, EC 2.6.1.1). Catalysed by aspartate aminotransferase: Swoo_2308.
- alpha-Isopropylmalate => (2R,3S)-3-Isopropylmalate. (2R,3S)-3-Isopropylmalate <=> alpha-Isopropylmalate (R10170, EC 4.2.1.33). Catalysed by 3-isopropylmalate/(R)-2-methylmalate dehydratase large subunit: Swoo_4548; 3-isopropylmalate/(R)-2-methylmalate dehydratase small subunit: Swoo_4547.
- (2R,3S)-3-Isopropylmalate => 4-Methyl-2-oxopentanoate. (2R,3S)-3-Isopropylmalate + NAD+ <=> 4-Methyl-2-oxopentanoate + CO2 + NADH + H+ (R10052, EC 1.1.1.85). Catalysed by 3-isopropylmalate dehydrogenase: Swoo_4549.
- 4-Methyl-2-oxopentanoate <=> L-Leucine. L-Leucine + 2-Oxoglutarate <=> 4-Methyl-2-oxopentanoate + L-Glutamate (R01090, EC 2.6.1.42). Catalysed by branched-chain amino acid aminotransferase: Swoo_0406, Swoo_0444.
- 4-Methyl-2-oxopentanoate => 3-Methylbutanoyl-CoA. 4-Methyl-2-oxopentanoate + CoA + NAD+ <=> 3-Methylbutanoyl-CoA + CO2 + NADH + H+ (R01651, EC 1.2.1.25). Catalysed by 2-oxoisovalerate dehydrogenase E1 component subunit alpha: Swoo_2278; 2-oxoisovalerate dehydrogenase E1 component subunit beta: Swoo_2279; dihydrolipoyl dehydrogenase: Swoo_0321; 2-oxoisovalerate dehydrogenase E2 component (dihydrolipoyl transacylase): Swoo_2280; 2-oxoisovalerate dehydrogenase E1 component: Swoo_1035.
- L-Alanine <=> Pyruvate. L-Alanine + Glyoxylate <=> Pyruvate + Glycine (R00369, EC 2.6.1.44). Catalysed by alanine-glyoxylate transaminase / serine-glyoxylate transaminase / serine-pyruvate transaminase: Swoo_0447.
- 2-(2'-Methylthio)ethylmalic acid <=> 3-(2'-Methylthio)ethylmalic acid (R08620, EC 4.2.1.170). Catalysed by 3-isopropylmalate/(R)-2-methylmalate dehydratase large subunit: Swoo_4548.
- Links 2-Oxo-5-methylthiopentanoic acid and Homomethionine. 2-Oxo-5-methylthiopentanoic acid + L-Amino acid <=> Homomethionine + 2-Oxo acid (R08622, EC 2.6.1.-). Catalysed by branched-chain amino acid aminotransferase: Swoo_0406, Swoo_0444.
- 2-(3'-Methylthio)propylmalic acid <=> 3-(3'-Methylthio)propylmalic acid (R08624, EC 4.2.1.170). Catalysed by 3-isopropylmalate/(R)-2-methylmalate dehydratase large subunit: Swoo_4548.
- Links 2-Oxo-6-methylthiohexanoic acid and Dihomomethionine. 2-Oxo-6-methylthiohexanoic acid + L-Amino acid <=> Dihomomethionine + 2-Oxo acid (R08626, EC 2.6.1.-). Catalysed by branched-chain amino acid aminotransferase: Swoo_0406, Swoo_0444.
- 2-(4'-Methylthio)butylmalic acid <=> 3-(4'-Methylthio)butylmalic acid (R08628, EC 4.2.1.170). Catalysed by 3-isopropylmalate/(R)-2-methylmalate dehydratase large subunit: Swoo_4548.
- 2-(5'-Methylthio)pentylmalic acid <=> 3-(5'-Methylthio)pentylmalic acid (R08634, EC 4.2.1.170). Catalysed by 3-isopropylmalate/(R)-2-methylmalate dehydratase large subunit: Swoo_4548.
- 2-(6'-Methylthio)hexylmalic acid <=> 3-(6'-Methylthio)hexylmalic acid (R08641, EC 4.2.1.170). Catalysed by 3-isopropylmalate/(R)-2-methylmalate dehydratase large subunit: Swoo_4548.
- 2-(7'-Methylthio)heptylmalic acid <=> 3-(7'-Methylthio)heptylmalic acid (R08645, EC 4.2.1.170). Catalysed by 3-isopropylmalate/(R)-2-methylmalate dehydratase large subunit: Swoo_4548.

Modules complete in this genome:
- Valine/isoleucine biosynthesis, pyruvate => valine / 2-oxobutanoate => isoleucine (M00019)
- Ornithine biosynthesis, glutamate => ornithine (M00028)
- Citrate cycle, first carbon oxidation, oxaloacetate => 2-oxoglutarate (M00010)
- Citrate cycle, second carbon oxidation, 2-oxoglutarate => oxaloacetate (M00011)
- Leucine biosynthesis, 2-oxoisovalerate => 2-oxoisocaproate (M00432)
- Pyruvate oxidation, pyruvate => acetyl-CoA (M00307)
